One subsystem of AGORA2 Escherichia coli KTE18, a genome-scale metabolic model of Escherichia coli KTE18, version 2.01: 3 reactions and 8 genes.

- 2 H+ + 2 superoxide → Hydrogen peroxide + O2 in the cytosol. Superoxide Dismutase (EC 1.15.1.1), encoded by WE3_RS00785 or (WE3_RS12500 or WP_000007283.1) or WE3_RS12545 or WP_001298528.1.
- Hydrogen peroxide + Reduced thioredoxin → 2 H2O + Oxidized thioredoxin in the cytosol. hydrogen peroxide reductase (thioredoxin) (EC 1.11.1.7), encoded by WE3_RS01525.
- 2 Hydrogen peroxide → 2 H2O + O2 in the cytosol. Hydrogen-Peroxide:Hydrogen-Peroxide Oxidoreductase Ec:1.11.1.6, encoded by (WE3_RS00610 or WE3_RS12135) or (WE3_RS00610 or WE3_RS12135).

Subsystem: ROS detoxification